Lactobacillus paracasei strain 275_LPAR (Tjmoutinho/Lactobacillus): genome-scale metabolic model of Lacticaseibacillus paracasei
File 1597.27.xml in the GitHub repository Tjmoutinho/Lactobacillus.

The model has 1120 reactions, 1163 metabolites and 626 genes. Metabolites by compartment: cytosol 1057, extracellular 106.
The model file names no subsystems; reactions are grouped by the subsystem or pathway that their identifiers have in BiGG, VMH, KEGG or MetaCyc, so a group may be only a fragment of its pathway.

Subsystems (reactions, genes):
- Reactions with no subsystem: 297, 220
- Transport: 113, 123
- Exchange and demand reactions: 107, 0
- Purine metabolism: 52, 39
- Pyrimidine metabolism: 45, 37
- Glycolysis / Gluconeogenesis: 22, 33
- Glycine, serine and threonine metabolism: 21, 23
- Pentose phosphate pathway: 18, 24
- Galactose metabolism: 16, 24
- Histidine metabolism: 15, 16
- Porphyrin and chlorophyll metabolism: 14, 3
- Valine, leucine and isoleucine degradation: 13, 5
- Alanine, aspartate and glutamate metabolism: 13, 15
- Arginine and proline metabolism: 12, 9
- Fatty acid biosynthesis: 12, 5
- Amino sugar and nucleotide sugar metabolism: 12, 14
- Starch and sucrose metabolism: 11, 15
- Pantothenate and CoA biosynthesis: 11, 7
- One carbon pool by folate: 11, 7
- Pyruvate metabolism: 11, 21
- Cysteine and methionine metabolism: 10, 14
- Pentose and glucuronate interconversions: 10, 13
- Glycerophospholipid metabolism: 10, 9
- Nicotinate and nicotinamide metabolism: 10, 9
- Terpenoid backbone biosynthesis: 9, 10
- Streptomycin biosynthesis: 8, 9
- Lysine biosynthesis: 8, 6
- Propanoate metabolism: 8, 11
- Vitamin B6 metabolism: 8, 5
- Fructose and mannose metabolism: 8, 13
- Peptidoglycan biosynthesis: 7, 5
- Thiamine metabolism: 7, 8
- Phenylalanine, tyrosine and tryptophan biosynthesis: 7, 9
- Glyoxylate and dicarboxylate metabolism: 7, 8
- Naphthalene degradation: 7, 3
- Ubiquinone and other terpenoid-quinone biosynthesis: 7, 6
- Primary bile acid biosynthesis: 6, 3
- Fatty acid elongation: 6, 1
- Inositol phosphate metabolism: 6, 6
- Anthocyanin biosynthesis: 6, 1
- Glutathione metabolism: 5, 6
- Sphingolipid metabolism: 4, 4
- Methane metabolism: 4, 7
- Atrazine degradation: 4, 2
- Retinol metabolism: 4, 3
- Folate biosynthesis: 4, 2
- Citrate cycle (TCA cycle): 3, 2
- beta-Alanine metabolism: 3, 4
- Glycerolipid metabolism: 3, 5
- Ascorbate and aldarate metabolism: 3, 4
- Taurine and hypotaurine metabolism: 3, 4
- Geraniol degradation: 3, 1
- Riboflavin metabolism: 3, 2
- Carbon fixation in photosynthetic organisms: 3, 5
- Chloroalkane and chloroalkene degradation: 3, 3
- Drug metabolism - cytochrome P450: 3, 2
- Butanoate metabolism: 3, 4
- Tryptophan metabolism: 3, 2
- D-Glutamine and D-glutamate metabolism: 3, 3
- Limonene and pinene degradation: 2, 1
- glycerol-3-phosphate to cytochrome bo oxidase electron transfer: 2, 1
- Phenylalanine metabolism: 2, 5
- Fatty Acid Degradation: 2, 3
- Steroid biosynthesis: 2, 1
- Arachidonic acid metabolism: 2, 1
- Ether lipid metabolism: 2, 1
- Polycyclic aromatic hydrocarbon degradation: 2, 1
- Lysine degradation: 2, 1
- D-Alanine metabolism: 2, 2
- Carotenoid biosynthesis: 2, 2
- Glycosphingolipid biosynthesis - ganglio series: 2, 2
- Benzoate degradation: 2, 2
- long-chain fatty acid activation: 2, 1
- Drug metabolism - other enzymes: 2, 2
- C5-Branched dibasic acid metabolism: 2, 2
- Tyrosine metabolism: 2, 4
- superpathway of chorismate metabolism: 2, 0
- Biosynthesis of siderophore group nonribosomal peptides: 1, 1
- S-adenosyl-L-methionine cycle I: 1, 1
- superpathway of purines degradation in plants: 1, 1
- (aminomethyl)phosphonate degradation: 1, 2
- Phosphonate and phosphinate metabolism: 1, 1
- pyruvate fermentation to opines: 1, 1
- fructan biosynthesis: 1, 2
- glycerol degradation I: 1, 2
- citrate lyase activation: 1, 1
- Clavulanic acid biosynthesis: 1, 1
- Synthesis and degradation of ketone bodies: 1, 1
- Lipoic acid metabolism: 1, 1
- succinoglycan biosynthesis: 1, 1
- Selenocompound metabolism: 1, 2
- superoxide radicals degradation: 1, 1
- Flavone and flavonol biosynthesis: 1, 1
- rubber biosynthesis: 1, 1
- Nitrogen metabolism: 1, 1
- sophoraflavanone G biosynthesis: 1, 1
- glycerol degradation V: 1, 3
- heterolactic fermentation: 1, 2
- ATP biosynthesis: 1, 5
- Lipopolysaccharide biosynthesis: 1, 1
- superpathway of methylglyoxal degradation: 1, 3
- dibenzothiophene desulfurization: 1, 2
- lactose degradation II: 1, 1
- Cyanoamino acid metabolism: 1, 1
- ophiobolin F biosynthesis: 1, 3
- Metabolism of xenobiotics by cytochrome P450: 1, 2
- vicianin bioactivation: 1, 1
- L-lysine biosynthesis V: 1, 1
- superpathway of cytosolic glycolysis (plants), pyruvate dehydrogenase and TCA cycle: 1, 1
- sedoheptulose bisphosphate bypass: 1, 2
- Polyketide sugar unit biosynthesis: 1, 1
- pentose phosphate pathway (oxidative branch) I: 1, 1
- 2'-deoxymugineic acid phytosiderophore biosynthesis: 1, 1
- superpathway of pentose and pentitol degradation: 1, 1
- enterobacterial common antigen biosynthesis: 1, 0
- poly(ribitol phosphate) wall teichoic acid biosynthesis I (B. subtilis): 1, 0

Biomass reaction GramPositiveBiomass auto biomass: 41.2914 ATP + 0.00793966 NAD + 0.00793966 NADP + 0.00793966 CoA + 0.00793966 FAD + 0.00793966 Pyridoxal phosphate + 0.00793966 S-Adenosyl-L-methionine + 0.261005 L-Glutamate + 0.00793966 Heme + 0.00793966 Mn2+ + 0.409331 Glycine + 0.00793966 Zn2+ + 0.267561 L-Alanine + 0.0424026 GTP + 0.323695 L-Lysine + 0.148326 L-Aspartate + 0.00793966 GSH + 0.00793966 Sulfate + 0.193398 L-Arginine + 0.0261242 CTP + 0.261005 L-Glutamine + 0.216753 L-Serine + 0.00793966 TPP + 0.00793966 Cu2+ + 0.113498 L-Methionine + 0.0282247 UTP + 0.00793966 Ca2+ + 0.0544956 L-Tryptophan + 0.176189 L-Phenylalanine + 41.257 H+ + 0.11104 L-Tyrosine + 0.056954 L-Cysteine + 0.00793966 Tetrahydrofolate + 0.00793966 Cl- + 0.34746 L-Leucine + 0.0144611 dATP + 0.00793966 Putrescine + 0.0819482 L-Histidine + 0.161028 L-Proline + 0.148326 L-Asparagine + 0.00793966 Co2+ + 0.307716 L-Valine + 0.186842 L-Threonine + 0.00793966 Calomide + 0.00793966 10-Formyltetrahydrofolate + 0.00793966 K+ + 0.00793966 Riboflavin + 0.0124133 dGTP + 0.00793966 Mg + 0.00793966 Spermidine + 0.270429 L-Isoleucine + 0.00793966 5-Methyltetrahydrofolate + 0.0124133 dCTP + 0.0144611 TTP + 0.00793966 Siroheme + 0.00180606 Bactoprenyl diphosphate + 0.00793966 Fe2+ + 0.00793966 fe3 + 0.00180606 tcam + 0.00793966 ACP + 0.00793966 2-Demethylmenaquinone 8 + 0.00793966 Menaquinone 8 + 0.00858713 phosphatidylethanolamine dioctadecanoyl + 0.00858713 Phosphatidylglycerol dioctadecanoyl + 0.00793966 Ubiquinone-8 + 0.00180606 Peptidoglycan polymer (n subunits) + 0.00180606 glycerol teichoic acid (n=45), linked, unsubstituted + 0.00180606 glycerol teichoic acid (n=45), linked, D-ala substituted + 0.00180606 glycerol teichoic acid (n=45), linked, glucose substituted + 0.00858713 Diisoheptadecanoylphosphatidylethanolamine + 0.00858713 Dianteisoheptadecanoylphosphatidylethanolamine + 0.00858713 Diisoheptadecanoylphosphatidylglycerol + 0.00858713 Dianteisoheptadecanoylphosphatidylglycerol + 0.00180606 Stearoyllipoteichoic acid (n=24), linked, unsubstituted + 0.00180606 Isoheptadecanoyllipoteichoic acid (n=24), linked, unsubstituted + 0.00180606 Anteisoheptadecanoyllipoteichoic acid (n=24), linked, unsubstituted + 0.00180606 Stearoyllipoteichoic acid (n=24), linked, glucose substituted + 0.00180606 Isoheptadecanoyllipoteichoic acid (n=24), linked, glucose substituted + 0.00180606 Anteisoheptadecanoyllipoteichoic acid (n=24), linked, glucose substituted + 0.00180606 Stearoyllipoteichoic acid (n=24), linked, N-acetyl-D-glucosamine + 0.00180606 Isoheptadecanoyllipoteichoic acid (n=24), linked, N-acetyl-D-glucosamine + 0.00180606 Anteisoheptadecanoyllipoteichoic acid (n=24), linked, N-acetyl-D-glucosamine + 0.00180606 Stearoyllipoteichoic acid (n=24), linked, D-alanine substituted + 0.00180606 Isoheptadecanoyllipoteichoic acid (n=24), linked, D-alanine substituted + 0.00180606 Anteisoheptadecanoyllipoteichoic acid (n=24), linked, D-alanine substituted + 0.00858713 Stearoylcardiolipin (B. subtilis) + 0.00858713 Isoheptadecanoylcardiolipin (B. subtilis) + 0.00858713 Anteisoheptadecanoylcardiolipin (B. subtilis) + Protein biosynthesis + DNA replication + RNA transcription => 45.354 H2O + 41.257 ADP + 41.2491 Phosphate + 0.184895 PPi + 0.00793966 Dimethylbenzimidazole + 0.00793966 Cobinamide + Biomass + 0.00793966 apo-ACP + 0.00722423 Peptidoglycan polymer (n-1 subunits)